SRR9274774.asm1 (Gibbons-Lab/2021_microbiome_course_data): Inositol phosphate metabolism
Organism: an organism or community that the file does not name
3 reactions and 2 genes.
The model file names no subsystems; reactions are grouped by the subsystem or pathway that their identifiers have in BiGG, VMH, KEGG or MetaCyc, so a group may be only a fragment of its pathway.

- D-Glucose 6-phosphate => 1D-myo-Inositol 1-phosphate in the cytosol. Myo Inositol 1 phosphate synthase (EC 5.5.1.4), encoded by k141_11_50.
- D-Glucose 6-phosphate <=> 1D-myo-Inositol 3-phosphate in the cytosol. 1D-myo-inositol-3-phosphate lyase (isomerizing) (EC 5.5.1.4), encoded by k141_11_50.
- H2O + 1D-myo-Inositol 3-phosphate => Myo-Inositol + Phosphate in the cytosol. 1D-myo-Inositol 3-phosphate phosphohydrolase (EC 3.1.3.25), encoded by k141_35_293.